KBase model GCF_000265425.1: Citric Acid Cycle
Organism: Terriglobus roseus DSM 18391
3 reactions and 4 genes.
The model file names no subsystems; reactions are grouped by the subsystem or pathway that their identifiers have in BiGG, VMH, KEGG or MetaCyc, so a group may be only a fragment of its pathway.

1. fumarate reductase, EC 1.3.99.1
   Fumarate + 2-Demethylmenaquinol 8 <-> Succinate + 2-Demethylmenaquinone 8  (cytosol)
   Genes: TERRO_RS05260 or (TERRO_RS05255 and TERRO_RS05260)

2. fumarate reductase, EC 1.3.99.1
   Fumarate + Menaquinol 8 <-> Succinate + Menaquinone 8  (cytosol)
   Genes: TERRO_RS05260 or (TERRO_RS05255 and TERRO_RS05260)

3. Malate dehydrogenase (menaquinone 8 as acceptor), EC 1.1.99.16
   L-Malate + Menaquinone 8 -> Oxaloacetate + Menaquinol 8  (cytosol)
   Genes: TERRO_RS11210 and TERRO_RS12980